RA8 (SystemsBioinformatics/pub-data), a genome-scale metabolic model of Pseudomonas putida KT2440: subsystems with one or two reactions (part 6 of 7)

phenol degradation II (anaerobic)
1. 4-hydroxybenzoyl-CoA reductase (OHBENZCOARED-RXN), EC 1.3.7.9
   4-hydroxybenzoyl-CoA + 2 H+ + Reduced-2-4Fe-4S-Ferredoxins => benzoyl-CoA + Oxidized-2-4Fe-4S-Ferredoxins + H2O  (system)
   Genes: PP_4233

3-amino-5-hydroxybenzoate biosynthesis
1. 3,4-dideosy-4-amino-D-arabino-heptulosonate 7-phosphate synthase (RXN-9584)
   1-deoxy-1-imino-D-erythrose 4-phosphate + phosphoenolpyruvate + H2O => 3,4-dideoxy-4-amino-D-arabino-heptulosonate 7-phosphate + phosphate  (system)
   Genes: PP_1866

[2Fe-2S] iron-sulfur cluster biosynthesis
1. cysteine desulfurase;L-cysteine desulfurase (RXN-15881), EC 2.8.1.7
   L-cysteine + -Cys- => L-alanine + 3-disulfanylalanine residue  (system)
   Genes: PP_0842 or PP_2435 or PP_4350

D-arabinose degradation III
1. 2-keto-3-deoxy-D-arabinonate dehydratase;2-keto-3-deoxyxylonate dehydratase (RXN-8777), EC 4.2.1.141
   2-dehydro-3-deoxy-D-arabinonate => 2,5-dioxopentanoate + H2O  (system)
   Genes: PP_2836
2. alpha-ketoglutarate semialdehyde dehydrogenase;2,5-dioxopentanoate dehydrogenase;alpha-ketoglutaric semialdehyde dehydrogenase (25-DIOXOVALERATE-DEHYDROGENASE-RXN), EC 1.2.1.26
   2,5-dioxopentanoate + NADP+ + H2O => 2-oxoglutarate + NADPH + 2 H+  (system)
   Genes: PP_1256 or PP_2694

xylose degradation III
1. 2-keto-3-deoxy-D-arabinonate dehydratase;2-keto-3-deoxyxylonate dehydratase (RXN-8777), EC 4.2.1.141
   2-dehydro-3-deoxy-D-arabinonate => 2,5-dioxopentanoate + H2O  (system)
   Genes: PP_2836
2. alpha-ketoglutarate semialdehyde dehydrogenase;2,5-dioxopentanoate dehydrogenase;alpha-ketoglutaric semialdehyde dehydrogenase (25-DIOXOVALERATE-DEHYDROGENASE-RXN), EC 1.2.1.26
   2,5-dioxopentanoate + NADP+ + H2O => 2-oxoglutarate + NADPH + 2 H+  (system)
   Genes: PP_1256 or PP_2694

heme a biosynthesis
1. heme o synthase;heme O synthase (HEMEOSYN-RXN)
   (2E,6E)-farnesyl diphosphate + ferroheme b + H2O => ferroheme o + diphosphate  (system)
   Genes: PP_0110 or PP_0816

cyanurate degradation
1. biuret hydrolase;biuret amidohydrolase (RXN-8930), EC 3.5.1.84
   biuret + H2O => ammonium + urea-1-carboxylate  (system)
   Genes: PP_2932
2. allophanate hydrolase (ALLOPHANATE-HYDROLASE-RXN), EC 3.5.1.54
   urea-1-carboxylate + 3 H+ + H2O => 2 ammonium + 2 CO2  (system)
   Genes: PP_2922

3,3'-dithiodipropanoate degradation
1. 3-mercaptopropionate dioxygenase (RXN-15364)
   3-mercaptopropanoate + oxygen => 3-sulfinopropionate + H+  (system)
   Genes: PP_3216
   Evidence: PMID 23354747

3,3'-thiodipropanoate degradation
1. 3-mercaptopropionate dioxygenase (RXN-15364)
   3-mercaptopropanoate + oxygen => 3-sulfinopropionate + H+  (system)
   Genes: PP_3216
   Evidence: PMID 23354747
2. acyl-CoA:3-sulfinopropionate CoA-transferase (RXN-15375)
   ACYL-COA + 3-sulfinopropionate => 3-sulfinopropanoyl-CoA + Carboxylates  (system)
   Genes: PP_0159
   Evidence: PMID 23354747

glycolate and glyoxylate degradation III
1. glycolate dehydrogenase;glycolate oxidase (GLYCOLATEDEHYDRO-RXN), EC 1.1.99.14
   an oxidized electron carrier + glycolate => A(H2) + glyoxylate  (system)
   Genes: PP_3745 or PP_3746 or PP_3747

4-hydroxy-2(1H)-quinolone biosynthesis
1. anthranilate synthase (ANTHRANSYN-RXN), EC 4.1.3.27
   chorismate + L-glutamine <=> anthranilate + L-glutamate + H+ + pyruvate  (system)
   Genes: PP_0417 or PP_0420 or PP_0421

2-heptyl-3-hydroxy-4(1H)-quinolone biosynthesis
1. anthranilate synthase (ANTHRANSYN-RXN), EC 4.1.3.27
   chorismate + L-glutamine <=> anthranilate + L-glutamate + H+ + pyruvate  (system)
   Genes: PP_0417 or PP_0420 or PP_0421

acridone alkaloid biosynthesis
1. anthranilate synthase (ANTHRANSYN-RXN), EC 4.1.3.27
   chorismate + L-glutamine <=> anthranilate + L-glutamate + H+ + pyruvate  (system)
   Genes: PP_0417 or PP_0420 or PP_0421

gondoate biosynthesis (anaerobic)
1. (11Z)-3-oxo-icos-11-enoyl-[acp] synthase (RXN-16629), EC 2.3.1.179, 2.3.1.41
   Malonyl-acyl-carrierprotein- + O-(S-(9Z)-octadecenoylpantetheine-4'-phosphoryl)-L-serine residue + H+ => 11Z-3-oxo-icos-11-enoyl-ACPs + Acyl carrier protein + CO2  (system)
   Genes: PP_2778 or PP_2780
   Evidence: PMID 11566998

nopaline degradation
1. nopaline oxidase (D-NOPALINE-DEHYDROGENASE-RXN)
   an oxidized electron carrier + D-nopaline + H2O => 2-oxoglutarate + L-arginine + A(H2)  (system)
   Genes: PP_4456

4-hydroxyacetophenone degradation
1. 4-hydroxymuconic-semialdehyde dehydrogenase (1.2.1.61-RXN), EC 1.2.1.61
   (2Z,4E)-4-hydroxy-6-oxohexa-2,4-dienoate + NAD+ + H2O => 2-maleylacetate + NADH + 2 H+  (system)
   Genes: PP_3646

myo-, chiro- and scyllo-inositol degradation
1. scyllo-inositol 2-dehydrogenase (NAD+) (RXN-13779), EC 1.1.1.370
   scyllo-inositol + NAD+ <=> scyllo-inosose + NADH + H+  (system)
   Genes: PP_2602
   Evidence: PMID 20133360

stachyose degradation
1. UDP-glucose pyrophosphorylase;UTP-glucose-1-phosphate uridylyltransferase;UTP:glucose-1-phosphate uridylyltransferase;UDP-galactose/glucose pyrophosphorylase;UDP-D-glucose pyrophosphorylase;UTP--glucose-1-phosphate uridylyltransferase;UTPmdashglucose-1-phosphate uridylyltransferase (GLUC1PURIDYLTRANS-RXN), EC 2.7.7.64, 2.7.7.9
   alpha-D-glucopyranose 1-phosphate + H+ + UTP <=> UDP-alpha-D-glucose + diphosphate  (system)
   Genes: PP_3821
   Evidence: PMID 16829585

meso-butanediol biosynthesis II
1. (R,S)-2,3-butanediol dehydrogenase (RXN-11034)
   (R,S)-2,3-butanediol + NAD+ <=> (S)-acetoin + NADH + H+  (system)
   Genes: PP_0552

GDP-D-perosamine biosynthesis
1. GDP-D-mannose dehydratase;GDP-D-mannose 4,6-dehydratase;GDP-mannose 4,6-dehydratase;GDP-alpha-D-mannose 4,6-dehydratase (GDPMANDEHYDRA-RXN), EC 4.2.1.47
   GDP-alpha-D-mannose => GDP-4-dehydro-alpha-D-rhamnose + H2O  (system)
   Genes: PP_1799

GDP-mycosamine biosynthesis
1. GDP-D-mannose dehydratase;GDP-D-mannose 4,6-dehydratase;GDP-mannose 4,6-dehydratase;GDP-alpha-D-mannose 4,6-dehydratase (GDPMANDEHYDRA-RXN), EC 4.2.1.47
   GDP-alpha-D-mannose => GDP-4-dehydro-alpha-D-rhamnose + H2O  (system)
   Genes: PP_1799

GDP-L-colitose biosynthesis
1. GDP-D-mannose dehydratase;GDP-D-mannose 4,6-dehydratase;GDP-mannose 4,6-dehydratase;GDP-alpha-D-mannose 4,6-dehydratase (GDPMANDEHYDRA-RXN), EC 4.2.1.47
   GDP-alpha-D-mannose => GDP-4-dehydro-alpha-D-rhamnose + H2O  (system)
   Genes: PP_1799

GDP-D-rhamnose biosynthesis
1. GDP-D-mannose dehydratase;GDP-D-mannose 4,6-dehydratase;GDP-mannose 4,6-dehydratase;GDP-alpha-D-mannose 4,6-dehydratase (GDPMANDEHYDRA-RXN), EC 4.2.1.47
   GDP-alpha-D-mannose => GDP-4-dehydro-alpha-D-rhamnose + H2O  (system)
   Genes: PP_1799

GDP-L-fucose biosynthesis I (from GDP-D-mannose)
1. GDP-D-mannose dehydratase;GDP-D-mannose 4,6-dehydratase;GDP-mannose 4,6-dehydratase;GDP-alpha-D-mannose 4,6-dehydratase (GDPMANDEHYDRA-RXN), EC 4.2.1.47
   GDP-alpha-D-mannose => GDP-4-dehydro-alpha-D-rhamnose + H2O  (system)
   Genes: PP_1799

formaldehyde oxidation II (glutathione-dependent)
1. S-hydroxymethyl-glutathione dehydrogenase;NAD- and glutathione-dependent formaldehyde dehydrogenase;hydroxymethylglutathione dehydrogenase (RXN-2962), EC 1.1.1.284
   NAD(P)+ + S-(hydroxymethyl)glutathione => S-formylglutathione + NADH-P-OR-NOP + H+  (system)
   Genes: PP_1616
2. S-formylglutathione hydrolase (S-FORMYLGLUTATHIONE-HYDROLASE-RXN), EC 3.1.2.12
   S-formylglutathione + H2O => formate + glutathione + H+  (system)
   Genes: PP_1617

thioredoxin pathway
1. thioredoxin reductase (THIOREDOXIN-REDUCT-NADPH-RXN), EC 1.8.1.9
   NADPH + Ox-Thioredoxin + H+ => NADP+ + Red-Thioredoxin  (system)
   Genes: PP_0786

indolmycin biosynthesis
1. L-tryptophan:pyruvate aminotransferase;tryptophanmdashpyruvate aminotransferase (RXN-10139), EC 2.6.1.99
   pyruvate + L-tryptophan <=> (indol-3-yl)pyruvate + L-alanine  (system)
   Genes: PP_0967
   Evidence: PMID 18394996

indole-3-acetate biosynthesis I
1. L-tryptophan:pyruvate aminotransferase;tryptophanmdashpyruvate aminotransferase (RXN-10139), EC 2.6.1.99
   pyruvate + L-tryptophan <=> (indol-3-yl)pyruvate + L-alanine  (system)
   Genes: PP_0967
   Evidence: PMID 18394996

methanol oxidation to carbon dioxide
1. methanol dehydrogenase (METHANOL-DEHYDROGENASE-RXN), EC 1.1.1.244
   methanol + NAD+ => formaldehyde + NADH + H+  (system)
   Genes: PP_2682 or PP_2803
2. formate dehydrogenase (RXN0-3281), EC 1.1.99.33
   an oxidized electron carrier + formate + H+ => CO2 + A(H2)  (system)
   Genes: PP_0256 or PP_4596

methanol oxidation to formaldehyde II
1. methanol dehydrogenase (METHANOL-DEHYDROGENASE-RXN), EC 1.1.1.244
   methanol + NAD+ => formaldehyde + NADH + H+  (system)
   Genes: PP_2682 or PP_2803

glycerol degradation I
1. glycerol kinase (GLYCEROL-KIN-RXN), EC 2.7.1.30
   ATP + glycerol <=> ADP + sn-glycerol 3-phosphate + H+  (system)
   Genes: PP_1075

glycine biosynthesis III
1. alanine:glyoxylate aminotransferase;alanine--glyoxylate aminotransferase;serine--pyruvate aminotransferase (ALANINE--GLYOXYLATE-AMINOTRANSFERASE-RXN), EC 2.6.1.44
   glyoxylate + L-alanine <=> glycine + pyruvate  (system)
   Genes: PP_3361 or PP_4154

UTP and CTP dephosphorylation I
1. CTP synthase;CTP synthetase (CTPSYN-RXN), EC 6.3.4.2
   ATP + L-glutamine + UTP + H2O => ADP + CTP + L-glutamate + 2 H+ + phosphate  (system)
   Genes: PP_1610

UTP and CTP dephosphorylation II
1. CTP synthase;CTP synthetase (CTPSYN-RXN), EC 6.3.4.2
   ATP + L-glutamine + UTP + H2O => ADP + CTP + L-glutamate + 2 H+ + phosphate  (system)
   Genes: PP_1610

biotin biosynthesis from 8-amino-7-oxononanoate I
1. dethiobiotin synthetase (DETHIOBIOTIN-SYN-RXN), EC 6.3.3.3
   ATP + CO2 + 7,8-diaminopelargonate => ADP + dethiobiotin + 3 H+ + phosphate  (system)
   Genes: PP_0366
2. biotin synthase (2.8.1.6-RXN), EC 2.8.1.6
   dethiobiotin + 2 Reduced-2Fe-2S-Ferredoxins + 2 S-adenosyl-L-methionine + S-sulfanyl-[sulfur acceptor] => biotin + 2 5'-deoxyadenosine + 2 L-methionine + 2 Oxidized-2Fe-2S-Ferredoxins + Unsulfurated-Sulfur-Acceptors  (system)
   Genes: PP_0362

CMP-legionaminate biosynthesis I
1. L-glutaminemdashD-fructose-6-phosphate aminotransferase;glutamine:fructose-6-phosphate amidotransferase;D-glucosamine-6-phosphate synthase;glucosamine:fructose-6-phosphate aminotransferase;glucosamine-fructose-6-phosphate aminotransferase (L-GLN-FRUCT-6-P-AMINOTRANS-RXN), EC 2.6.1.16
   beta-D-fructofuranose 6-phosphate + L-glutamine <=> D-Glucosamine phosphate + L-glutamate  (system)
   Genes: PP_5409
2. phosphoglucosamine mutase (5.4.2.10-RXN), EC 5.4.2.10
   D-Glucosamine phosphate <=> D-glucosamine 1-phosphate  (system)
   Genes: PP_4716

terminal olefins biosynthesis II
1. fatty-acyl-[acp] elongase/decarboxylase (RXN-13260)
   A(H2) + Long-Chain-Acyl-ACPs + malonyl-CoA + H+ => Acyl carrier protein + an oxidized electron carrier + 2 CO2 + CoA + Terminal-Olefins  (system)
   Genes: PP_4164
   Evidence: PMID 21531827

carbon tetrachloride degradation II
1. NADP-dependent formate dehydrogenase (FORMATE-DEHYDROGENASE-NADP+-RXN), EC 1.2.1.43
   formate + NADP+ <=> CO2 + NADPH  (system)
   Genes: PP_2185

pyrimidine ribonucleosides salvage II
1. uridine nucleosidase;uridine ribohydrolase (URIDINE-NUCLEOSIDASE-RXN), EC 3.2.2.3
   uridine + H2O => D-Ribose + uracil  (system)
   Genes: PP_2460

L-carnitine degradation III
1. carnitine monooxygenase (RXN-5921)
   L-carnitine + NADH-P-OR-NOP + oxygen + H+ => L-malic semialdehyde + NAD(P)+ + trimethylamine + H2O  (system)
   Genes: PP_5373

chitin derivatives degradation
1. glucosamine kinase (GLUCOSAMINE-KINASE-RXN), EC 2.7.1.8
   ATP + GLUM => ADP + D-Glucosamine phosphate + H+  (system)
   Genes: PP_1011

UDP-alpha-D-glucuronate biosynthesis (from UDP-glucose)
1. UDP-glucose 6-dehydrogenase;UDP-glucose dehydrogenase (UGD-RXN), EC 1.1.1.22
   UDP-alpha-D-glucose + 2 NAD+ + H2O => 2 NADH + 3 H+ + UDP-alpha-D-glucuronate  (system)
   Genes: PP_2926

sulfoacetaldehyde degradation III
1. sulfoacetaldehyde reductase (RXN-12148), EC 1.1.1.313
   NADPH + H+ + sulfoacetaldehyde => isethionate + NADP+  (system)
   Genes: PP_4862

phosphatidate biosynthesis (yeast)
1. oleoyl-CoA:lysophosphatidate acyltransferase;acyl-CoA:lyso-phosphatidate acyltransferase;oleoyl-CoA: lysophosphatidate acyltransferase (RXN-15043), EC 2.3.1.51
   1-oleyl-2-lyso-phosphatidate + oleoyl-CoA => CoA + dioleoyl phosphatidate  (system)
   Genes: PP_0058
   Evidence: PMID 20016004

phospholipid remodeling (phosphatidate, yeast)
1. oleoyl-CoA:lysophosphatidate acyltransferase;acyl-CoA:lyso-phosphatidate acyltransferase;oleoyl-CoA: lysophosphatidate acyltransferase (RXN-15043), EC 2.3.1.51
   1-oleyl-2-lyso-phosphatidate + oleoyl-CoA => CoA + dioleoyl phosphatidate  (system)
   Genes: PP_0058
   Evidence: PMID 20016004

heme degradation II
1. heme oxygenase (RXN-17523), EC 1.14.15.20
   3 oxygen + ferroheme b + 8 H+ + 6 Reduced-ferredoxins => biliverdin-IX-alpha + carbon monoxide + Fe2+ + 6 Oxidized-ferredoxins + 3 H2O  (system)
   Genes: PP_2582

phycoerythrobilin biosynthesis I
1. heme oxygenase (RXN-17523), EC 1.14.15.20
   3 oxygen + ferroheme b + 8 H+ + 6 Reduced-ferredoxins => biliverdin-IX-alpha + carbon monoxide + Fe2+ + 6 Oxidized-ferredoxins + 3 H2O  (system)
   Genes: PP_2582

phycourobilin biosynthesis
1. heme oxygenase (RXN-17523), EC 1.14.15.20
   3 oxygen + ferroheme b + 8 H+ + 6 Reduced-ferredoxins => biliverdin-IX-alpha + carbon monoxide + Fe2+ + 6 Oxidized-ferredoxins + 3 H2O  (system)
   Genes: PP_2582

phycoerythrobilin biosynthesis II
1. heme oxygenase (RXN-17523), EC 1.14.15.20
   3 oxygen + ferroheme b + 8 H+ + 6 Reduced-ferredoxins => biliverdin-IX-alpha + carbon monoxide + Fe2+ + 6 Oxidized-ferredoxins + 3 H2O  (system)
   Genes: PP_2582

phycocyanobilin biosynthesis
1. heme oxygenase (RXN-17523), EC 1.14.15.20
   3 oxygen + ferroheme b + 8 H+ + 6 Reduced-ferredoxins => biliverdin-IX-alpha + carbon monoxide + Fe2+ + 6 Oxidized-ferredoxins + 3 H2O  (system)
   Genes: PP_2582

phycoviolobilin biosynthesis
1. heme oxygenase (RXN-17523), EC 1.14.15.20
   3 oxygen + ferroheme b + 8 H+ + 6 Reduced-ferredoxins => biliverdin-IX-alpha + carbon monoxide + Fe2+ + 6 Oxidized-ferredoxins + 3 H2O  (system)
   Genes: PP_2582

phytochromobilin biosynthesis
1. heme oxygenase (RXN-17523), EC 1.14.15.20
   3 oxygen + ferroheme b + 8 H+ + 6 Reduced-ferredoxins => biliverdin-IX-alpha + carbon monoxide + Fe2+ + 6 Oxidized-ferredoxins + 3 H2O  (system)
   Genes: PP_2582

4-aminobutanoate degradation II
1. 4-aminobutyrate aminotransferase;gamma-aminobutyrate transaminase;4-aminobutyrate transaminase (GABATRANSAM-RXN), EC 2.6.1.19
   2-oxoglutarate + 4-aminobutanoate <=> L-glutamate + succinate semialdehyde  (system)
   Genes: PP_0214 or PP_4108
2. succinate semialdehyde dehydrogenase;succinate-semialdehyde dehydrogenase (NADP+);NADP+-dependent succinate-semialdehyde dehydrogenase (SUCCSEMIALDDEHYDROG-RXN), EC 1.2.1.79
   NADP+ + succinate semialdehyde + H2O => NADPH + 2 H+ + succinate  (system)
   Genes: PP_2488 or PP_4422

6-methylpretetramide biosynthesis
1. tetracycline nonaketamide B/C rings cyclase/dehydratase (RXN-17984)
   6-[2-(6-carbamoyl-3,5-dioxohexanoyl)-3-hydroxyphenyl]-3,5-dioxohexanoyl-[OxyC acyl-carrier protein] => OxyC-tricyclic + 2 H2O  (system)
   Genes: PP_3207

3-dimethylallyl-4-hydroxybenzoate biosynthesis
1. 3-dimethylallyl-4-hydroxyphenylpyruvate oxygenase (RXN-14671)
   3-dimethylallyl-4-hydroxyphenylpyruvate + oxygen => CO2 + 3-dimethylallyl-4-hydroxymandelate  (system)
   Genes: PP_2037 or PP_2871 or PP_3224
   Evidence: PMID 12777382
2. 3-dimethylallyl-4-hydroxymandelate oxygenase (RXN-14670)
   3-dimethylallyl-4-hydroxymandelate + oxygen => CO2 + 3-dimethylallyl-4-hydroxybenzoate + H2O  (system)
   Genes: PP_2037 or PP_2871 or PP_3224

cardiolipin biosynthesis II
1. phosphatidylglycerophosphate synthase;phosphatidylglycerolphosphate synthase;CDP-diacylglycerol--glycerol-3-phosphate 3-phosphatidyltransferase;CDP-diacylglycerol glycerol-3-phosphate 3-phosphatidyltransferase (PHOSPHAGLYPSYN-RXN), EC 2.7.8.5
   CDP-DAG + sn-glycerol 3-phosphate => CMP + 1-(3-sn-phosphatidyl)-sn-glycerol 3-phosphate + H+  (system)
   Genes: PP_4097
2. phosphatidylglycerolphosphate phosphatase;phosphatidylglycerophosphatase (PGPPHOSPHA-RXN), EC 3.1.3.27
   1-(3-sn-phosphatidyl)-sn-glycerol 3-phosphate + H2O => L-1-PHOSPHATIDYL-GLYCEROL + phosphate  (system)
   Genes: PP_0520

phosphatidylglycerol biosynthesis I (plastidic)
1. phosphatidylglycerophosphate synthase;phosphatidylglycerolphosphate synthase;CDP-diacylglycerol--glycerol-3-phosphate 3-phosphatidyltransferase;CDP-diacylglycerol glycerol-3-phosphate 3-phosphatidyltransferase (PHOSPHAGLYPSYN-RXN), EC 2.7.8.5
   CDP-DAG + sn-glycerol 3-phosphate => CMP + 1-(3-sn-phosphatidyl)-sn-glycerol 3-phosphate + H+  (system)
   Genes: PP_4097
2. phosphatidylglycerolphosphate phosphatase;phosphatidylglycerophosphatase (PGPPHOSPHA-RXN), EC 3.1.3.27
   1-(3-sn-phosphatidyl)-sn-glycerol 3-phosphate + H2O => L-1-PHOSPHATIDYL-GLYCEROL + phosphate  (system)
   Genes: PP_0520

phosphatidylglycerol biosynthesis II (non-plastidic)
1. phosphatidylglycerophosphate synthase;phosphatidylglycerolphosphate synthase;CDP-diacylglycerol--glycerol-3-phosphate 3-phosphatidyltransferase;CDP-diacylglycerol glycerol-3-phosphate 3-phosphatidyltransferase (PHOSPHAGLYPSYN-RXN), EC 2.7.8.5
   CDP-DAG + sn-glycerol 3-phosphate => CMP + 1-(3-sn-phosphatidyl)-sn-glycerol 3-phosphate + H+  (system)
   Genes: PP_4097
2. phosphatidylglycerolphosphate phosphatase;phosphatidylglycerophosphatase (PGPPHOSPHA-RXN), EC 3.1.3.27
   1-(3-sn-phosphatidyl)-sn-glycerol 3-phosphate + H2O => L-1-PHOSPHATIDYL-GLYCEROL + phosphate  (system)
   Genes: PP_0520

ornithine lipid biosynthesis
1. L-ornithine N 3-hydroxy acyltransferase (RXN-12431)
   L-ornithine + (R)-3-Hydroxyacyl-[acyl-carrier protein] => Acyl carrier protein + LYSO-ORNITHINE-LIPIDS + H+  (system)
   Genes: PP_0924

phosalacine biosynthesis
1. demethyl-phosphinothricin N-acetyltransferase (RXN-10837), EC 2.3.1.183
   acetyl-CoA + demethyl-L-phosphinothricin => CoA + N-acetyldemethyl-L-phosphinothricin + H+  (system)
   Genes: PP_1924
   Evidence: PMID 19516340

phosphinothricin tripeptide biosynthesis
1. demethyl-phosphinothricin N-acetyltransferase (RXN-10837), EC 2.3.1.183
   acetyl-CoA + demethyl-L-phosphinothricin => CoA + N-acetyldemethyl-L-phosphinothricin + H+  (system)
   Genes: PP_1924
   Evidence: PMID 19516340

2-nitrobenzoate degradation I
1. 2-nitrobenzoate nitroreductase (RXN-8847)
   2-nitrobenzoate + 2 NADPH + 2 H+ => 2-hydroxylaminobenzoate + 2 NADP+ + H2O  (system)
   Genes: PP_1398

2-nitrobenzoate degradation II
1. 2-nitrobenzoate nitroreductase (RXN-8847)
   2-nitrobenzoate + 2 NADPH + 2 H+ => 2-hydroxylaminobenzoate + 2 NADP+ + H2O  (system)
   Genes: PP_1398

choline-O-sulfate degradation
1. choline sulfatase (CHOLINE-SULFATASE-RXN), EC 3.1.6.6
   choline sulfate + H2O => choline + H+ + sulfate  (system)
   Genes: PP_0077

pyrimidine deoxyribonucleotides dephosphorylation
1. deoxyuridine 5'-triphosphate nucleotidohydrolase;dUTPase;dUTP pyrophosphohydrolase;deoxyuridine triphosphatase;dUTP diphosphatase (DUTP-PYROP-RXN), EC 3.6.1.23, 3.6.1.9
   dUTP + H2O => dUMP + diphosphate + H+  (system)
   Genes: PP_5286

penicillin G and penicillin V biosynthesis
1. phenylacetyl-CoA ligase;phenylacetate-CoA ligase (RXN-10819), EC 6.2.1.30
   ATP + CoA + phenylacetate => AMP + phenylacetyl-CoA + diphosphate  (system)
   Genes: PP_3279

phenylacetate degradation II (anaerobic)
1. phenylacetyl-CoA ligase;phenylacetate-CoA ligase (RXN-10819), EC 6.2.1.30
   ATP + CoA + phenylacetate => AMP + phenylacetyl-CoA + diphosphate  (system)
   Genes: PP_3279

4-nitrobenzoate degradation
1. 4-nitrobenzoate reductase (R364-RXN)
   4-nitrobenzoate + 2 NADH-P-OR-NOP + 2 H+ => 4-hydroxylaminobenzoate + 2 NAD(P)+ + H2O  (system)
   Genes: PP_3657

L-threonine degradation V
1. L-threonine deaminase (THREDEHYD-RXN), EC 4.3.1.19
   L-threonine => 2-oxobutanoate + ammonium  (system)
   Genes: PP_2930
2. 2-oxobutanoate dehydrogenase (RXN-7790)
   2-oxobutanoate + CoA + NAD+ => CO2 + NADH + propanoyl-CoA  (system)
   Genes: PP_4187
   Evidence: PMID 3718468

ferrichrome biosynthesis
1. N-hydroxyornithine acetyltransferase;N-hydroxyornithine: acetyl CoA N-transacetylase (RXN-11130)
   acetyl-CoA + N5-hydroxy-L-ornithine => CoA + N5-acetyl-N5-hydroxy-L-ornithine  (system)
   Genes: PP_4245
   Evidence: PMID 16585778

superpathway of L-aspartate and L-asparagine biosynthesis
1. L-asparaginase (ASPARAGHYD-RXN), EC 3.5.1.38, 3.5.1.1
   L-asparagine + H2O => ammonium + L-aspartate  (system)
   Genes: PP_0495 or PP_1160 or PP_2453

L-asparagine degradation III (mammalian)
1. L-asparaginase (ASPARAGHYD-RXN), EC 3.5.1.38, 3.5.1.1
   L-asparagine + H2O => ammonium + L-aspartate  (system)
   Genes: PP_0495 or PP_1160 or PP_2453

L-asparagine degradation I
1. L-asparaginase (ASPARAGHYD-RXN), EC 3.5.1.38, 3.5.1.1
   L-asparagine + H2O => ammonium + L-aspartate  (system)
   Genes: PP_0495 or PP_1160 or PP_2453

inosine 5'-phosphate degradation
1. inosine-5'-monophosphate dehydrogenase;IMP dehydrogenase (IMP-DEHYDROG-RXN), EC 1.1.1.205
   IMP + NAD+ + H2O <=> NADH + H+ + XMP  (system)
   Genes: PP_1031
2. xanthosine phosphorylase;purine nucleoside phosphorylase (XANTHOSINEPHOSPHORY-RXN), EC 2.4.2.1
   phosphate + xanthosine => alpha-D-ribose-1-phosphate + xanthine  (system)
   Genes: PP_4248
   Evidence: PMID 11337031, 12180982

adenosine nucleotides degradation I
1. inosine-5'-monophosphate dehydrogenase;IMP dehydrogenase (IMP-DEHYDROG-RXN), EC 1.1.1.205
   IMP + NAD+ + H2O <=> NADH + H+ + XMP  (system)
   Genes: PP_1031
2. inosine 5'-phosphate 5' nucleotidase;inosine-5'-phosphate phosphohydrolase;IMP phosphatase;inosine-5'-phosphate nucleotidase;IMP 5'-nucleotidase (RXN-7607), EC 3.1.3.99, 3.1.3.5
   IMP + H2O => inosine + phosphate  (system)
   Genes: PP_0259

superpathway of (Kdo)2-lipid A biosynthesis
1. palmitoleoyl acyltransferase (PALMITOTRANS-RXN), EC 2.3.1.242
   alpha-Kdo-(2->4)-alpha-Kdo-(2->6)-lipid IVA + O-(S-9Z-hexadecenoylpantetheine-4'-phosphoryl)-L-serine residue => Acyl carrier protein + Kdo2-(palmitoleoyl)-lipid IVA  (system)
   Genes: PP_0063
2. lauroyl acyltransferase (LAUROYLACYLTRAN-RXN), EC 2.3.1.241
   Dodecanoyl-ACP + alpha-Kdo-(2->4)-alpha-Kdo-(2->6)-lipid IVA => Acyl carrier protein + alpha-Kdo-(2->4)-alpha-Kdo-(2->6)-(lauroyl)-lipid IVA  (system)
   Genes: PP_1735

methylthiopropanoate degradation I (cleavage)
1. 3-methylmercaptopropionyl-CoA ligase (RXN-12571), EC 6.2.1.44
   ATP + CoA + 3-(methylthio)propanoate => AMP + 3-(methylthio)propionyl-CoA + diphosphate  (system)
   Genes: PP_0763
   Evidence: PMID 21562561
2. 3-methylmercaptopropionyl-CoA dehydrogenase (RXN-12572)
   3-(methylthio)propionyl-CoA + FAD + H+ => 3-(methylthio)acryloyl-CoA + FADH2  (system)
   Genes: PP_0368 or PP_0370 or PP_2048 or PP_3354 or PP_3554 or PP_4948
   Evidence: PMID 21562561

dTDP-D-ravidosamine and dTDP-4-acetyl-D-ravidosamine biosynthesis
1. glucose-1-phosphate thymidylyltransferase;dTDP-glucose pyrophosphorylase (DTDPGLUCOSEPP-RXN), EC 2.7.7.24
   alpha-D-glucopyranose 1-phosphate + H+ + dTTP <=> dTDP-alpha-D-glucose + diphosphate  (system)
   Genes: PP_0406 or PP_1783
2. dTDP-glucose 4,6-dehydratase;dTDP-glucose-4,6-dehydratase;dTDP-D-glucose 4,6-dehydratase (DTDPGLUCDEHYDRAT-RXN), EC 4.2.1.46
   dTDP-alpha-D-glucose => dTDP-4-dehydro-6-deoxy-alpha-D-glucopyranose + H2O  (system)
   Genes: PP_1785

dTDP-beta-L-digitoxose biosynthesis
1. glucose-1-phosphate thymidylyltransferase;dTDP-glucose pyrophosphorylase (DTDPGLUCOSEPP-RXN), EC 2.7.7.24
   alpha-D-glucopyranose 1-phosphate + H+ + dTTP <=> dTDP-alpha-D-glucose + diphosphate  (system)
   Genes: PP_0406 or PP_1783
2. dTDP-glucose 4,6-dehydratase;dTDP-glucose-4,6-dehydratase;dTDP-D-glucose 4,6-dehydratase (DTDPGLUCDEHYDRAT-RXN), EC 4.2.1.46
   dTDP-alpha-D-glucose => dTDP-4-dehydro-6-deoxy-alpha-D-glucopyranose + H2O  (system)
   Genes: PP_1785

dTDP-D-forosamine biosynthesis
1. glucose-1-phosphate thymidylyltransferase;dTDP-glucose pyrophosphorylase (DTDPGLUCOSEPP-RXN), EC 2.7.7.24
   alpha-D-glucopyranose 1-phosphate + H+ + dTTP <=> dTDP-alpha-D-glucose + diphosphate  (system)
   Genes: PP_0406 or PP_1783
2. dTDP-glucose 4,6-dehydratase;dTDP-glucose-4,6-dehydratase;dTDP-D-glucose 4,6-dehydratase (DTDPGLUCDEHYDRAT-RXN), EC 4.2.1.46
   dTDP-alpha-D-glucose => dTDP-4-dehydro-6-deoxy-alpha-D-glucopyranose + H2O  (system)
   Genes: PP_1785

dTDP-D-olivose, dTDP-D-oliose and dTDP-D-mycarose biosynthesis
1. glucose-1-phosphate thymidylyltransferase;dTDP-glucose pyrophosphorylase (DTDPGLUCOSEPP-RXN), EC 2.7.7.24
   alpha-D-glucopyranose 1-phosphate + H+ + dTTP <=> dTDP-alpha-D-glucose + diphosphate  (system)
   Genes: PP_0406 or PP_1783
2. dTDP-glucose 4,6-dehydratase;dTDP-glucose-4,6-dehydratase;dTDP-D-glucose 4,6-dehydratase (DTDPGLUCDEHYDRAT-RXN), EC 4.2.1.46
   dTDP-alpha-D-glucose => dTDP-4-dehydro-6-deoxy-alpha-D-glucopyranose + H2O  (system)
   Genes: PP_1785

dTDP-L-olivose biosynthesis
1. glucose-1-phosphate thymidylyltransferase;dTDP-glucose pyrophosphorylase (DTDPGLUCOSEPP-RXN), EC 2.7.7.24
   alpha-D-glucopyranose 1-phosphate + H+ + dTTP <=> dTDP-alpha-D-glucose + diphosphate  (system)
   Genes: PP_0406 or PP_1783
2. dTDP-glucose 4,6-dehydratase;dTDP-glucose-4,6-dehydratase;dTDP-D-glucose 4,6-dehydratase (DTDPGLUCDEHYDRAT-RXN), EC 4.2.1.46
   dTDP-alpha-D-glucose => dTDP-4-dehydro-6-deoxy-alpha-D-glucopyranose + H2O  (system)
   Genes: PP_1785

dTDP-L-megosamine biosynthesis
1. glucose-1-phosphate thymidylyltransferase;dTDP-glucose pyrophosphorylase (DTDPGLUCOSEPP-RXN), EC 2.7.7.24
   alpha-D-glucopyranose 1-phosphate + H+ + dTTP <=> dTDP-alpha-D-glucose + diphosphate  (system)
   Genes: PP_0406 or PP_1783
2. dTDP-glucose 4,6-dehydratase;dTDP-glucose-4,6-dehydratase;dTDP-D-glucose 4,6-dehydratase (DTDPGLUCDEHYDRAT-RXN), EC 4.2.1.46
   dTDP-alpha-D-glucose => dTDP-4-dehydro-6-deoxy-alpha-D-glucopyranose + H2O  (system)
   Genes: PP_1785

dTDP-beta-L-4-epi-vancosamine biosynthesis
1. glucose-1-phosphate thymidylyltransferase;dTDP-glucose pyrophosphorylase (DTDPGLUCOSEPP-RXN), EC 2.7.7.24
   alpha-D-glucopyranose 1-phosphate + H+ + dTTP <=> dTDP-alpha-D-glucose + diphosphate  (system)
   Genes: PP_0406 or PP_1783
2. dTDP-glucose 4,6-dehydratase;dTDP-glucose-4,6-dehydratase;dTDP-D-glucose 4,6-dehydratase (DTDPGLUCDEHYDRAT-RXN), EC 4.2.1.46
   dTDP-alpha-D-glucose => dTDP-4-dehydro-6-deoxy-alpha-D-glucopyranose + H2O  (system)
   Genes: PP_1785

dTDP-N-acetylthomosamine biosynthesis
1. glucose-1-phosphate thymidylyltransferase;dTDP-glucose pyrophosphorylase (DTDPGLUCOSEPP-RXN), EC 2.7.7.24
   alpha-D-glucopyranose 1-phosphate + H+ + dTTP <=> dTDP-alpha-D-glucose + diphosphate  (system)
   Genes: PP_0406 or PP_1783
2. dTDP-glucose 4,6-dehydratase;dTDP-glucose-4,6-dehydratase;dTDP-D-glucose 4,6-dehydratase (DTDPGLUCDEHYDRAT-RXN), EC 4.2.1.46
   dTDP-alpha-D-glucose => dTDP-4-dehydro-6-deoxy-alpha-D-glucopyranose + H2O  (system)
   Genes: PP_1785

dTDP-D-desosamine biosynthesis
1. glucose-1-phosphate thymidylyltransferase;dTDP-glucose pyrophosphorylase (DTDPGLUCOSEPP-RXN), EC 2.7.7.24
   alpha-D-glucopyranose 1-phosphate + H+ + dTTP <=> dTDP-alpha-D-glucose + diphosphate  (system)
   Genes: PP_0406 or PP_1783
2. dTDP-glucose 4,6-dehydratase;dTDP-glucose-4,6-dehydratase;dTDP-D-glucose 4,6-dehydratase (DTDPGLUCDEHYDRAT-RXN), EC 4.2.1.46
   dTDP-alpha-D-glucose => dTDP-4-dehydro-6-deoxy-alpha-D-glucopyranose + H2O  (system)
   Genes: PP_1785

dTDP-L-mycarose biosynthesis
1. glucose-1-phosphate thymidylyltransferase;dTDP-glucose pyrophosphorylase (DTDPGLUCOSEPP-RXN), EC 2.7.7.24
   alpha-D-glucopyranose 1-phosphate + H+ + dTTP <=> dTDP-alpha-D-glucose + diphosphate  (system)
   Genes: PP_0406 or PP_1783
2. dTDP-glucose 4,6-dehydratase;dTDP-glucose-4,6-dehydratase;dTDP-D-glucose 4,6-dehydratase (DTDPGLUCDEHYDRAT-RXN), EC 4.2.1.46
   dTDP-alpha-D-glucose => dTDP-4-dehydro-6-deoxy-alpha-D-glucopyranose + H2O  (system)
   Genes: PP_1785

dTDP-6-deoxy-alpha-D-allose biosynthesis
1. glucose-1-phosphate thymidylyltransferase;dTDP-glucose pyrophosphorylase (DTDPGLUCOSEPP-RXN), EC 2.7.7.24
   alpha-D-glucopyranose 1-phosphate + H+ + dTTP <=> dTDP-alpha-D-glucose + diphosphate  (system)
   Genes: PP_0406 or PP_1783
2. dTDP-glucose 4,6-dehydratase;dTDP-glucose-4,6-dehydratase;dTDP-D-glucose 4,6-dehydratase (DTDPGLUCDEHYDRAT-RXN), EC 4.2.1.46
   dTDP-alpha-D-glucose => dTDP-4-dehydro-6-deoxy-alpha-D-glucopyranose + H2O  (system)
   Genes: PP_1785

dTDP-alpha-D-mycaminose biosynthesis
1. glucose-1-phosphate thymidylyltransferase;dTDP-glucose pyrophosphorylase (DTDPGLUCOSEPP-RXN), EC 2.7.7.24
   alpha-D-glucopyranose 1-phosphate + H+ + dTTP <=> dTDP-alpha-D-glucose + diphosphate  (system)
   Genes: PP_0406 or PP_1783
2. dTDP-glucose 4,6-dehydratase;dTDP-glucose-4,6-dehydratase;dTDP-D-glucose 4,6-dehydratase (DTDPGLUCDEHYDRAT-RXN), EC 4.2.1.46
   dTDP-alpha-D-glucose => dTDP-4-dehydro-6-deoxy-alpha-D-glucopyranose + H2O  (system)
   Genes: PP_1785

dTDP-3-acetamido-3,6-dideoxy-alpha-D-glucose biosynthesis
1. glucose-1-phosphate thymidylyltransferase;dTDP-glucose pyrophosphorylase (DTDPGLUCOSEPP-RXN), EC 2.7.7.24
   alpha-D-glucopyranose 1-phosphate + H+ + dTTP <=> dTDP-alpha-D-glucose + diphosphate  (system)
   Genes: PP_0406 or PP_1783
2. dTDP-glucose 4,6-dehydratase;dTDP-glucose-4,6-dehydratase;dTDP-D-glucose 4,6-dehydratase (DTDPGLUCDEHYDRAT-RXN), EC 4.2.1.46
   dTDP-alpha-D-glucose => dTDP-4-dehydro-6-deoxy-alpha-D-glucopyranose + H2O  (system)
   Genes: PP_1785

dTDP-N-acetylviosamine biosynthesis
1. glucose-1-phosphate thymidylyltransferase;dTDP-glucose pyrophosphorylase (DTDPGLUCOSEPP-RXN), EC 2.7.7.24
   alpha-D-glucopyranose 1-phosphate + H+ + dTTP <=> dTDP-alpha-D-glucose + diphosphate  (system)
   Genes: PP_0406 or PP_1783
2. dTDP-glucose 4,6-dehydratase;dTDP-glucose-4,6-dehydratase;dTDP-D-glucose 4,6-dehydratase (DTDPGLUCDEHYDRAT-RXN), EC 4.2.1.46
   dTDP-alpha-D-glucose => dTDP-4-dehydro-6-deoxy-alpha-D-glucopyranose + H2O  (system)
   Genes: PP_1785

dTDP-D-beta-fucofuranose biosynthesis
1. glucose-1-phosphate thymidylyltransferase;dTDP-glucose pyrophosphorylase (DTDPGLUCOSEPP-RXN), EC 2.7.7.24
   alpha-D-glucopyranose 1-phosphate + H+ + dTTP <=> dTDP-alpha-D-glucose + diphosphate  (system)
   Genes: PP_0406 or PP_1783
2. dTDP-glucose 4,6-dehydratase;dTDP-glucose-4,6-dehydratase;dTDP-D-glucose 4,6-dehydratase (DTDPGLUCDEHYDRAT-RXN), EC 4.2.1.46
   dTDP-alpha-D-glucose => dTDP-4-dehydro-6-deoxy-alpha-D-glucopyranose + H2O  (system)
   Genes: PP_1785

dTDP-L-rhamnose biosynthesis II
1. glucose-1-phosphate thymidylyltransferase;dTDP-glucose pyrophosphorylase (DTDPGLUCOSEPP-RXN), EC 2.7.7.24
   alpha-D-glucopyranose 1-phosphate + H+ + dTTP <=> dTDP-alpha-D-glucose + diphosphate  (system)
   Genes: PP_0406 or PP_1783
2. dTDP-glucose 4,6-dehydratase;dTDP-glucose-4,6-dehydratase;dTDP-D-glucose 4,6-dehydratase (DTDPGLUCDEHYDRAT-RXN), EC 4.2.1.46
   dTDP-alpha-D-glucose => dTDP-4-dehydro-6-deoxy-alpha-D-glucopyranose + H2O  (system)
   Genes: PP_1785

dTDP-3-acetamido-alpha-D-fucose biosynthesis
1. glucose-1-phosphate thymidylyltransferase;dTDP-glucose pyrophosphorylase (DTDPGLUCOSEPP-RXN), EC 2.7.7.24
   alpha-D-glucopyranose 1-phosphate + H+ + dTTP <=> dTDP-alpha-D-glucose + diphosphate  (system)
   Genes: PP_0406 or PP_1783
2. dTDP-glucose 4,6-dehydratase;dTDP-glucose-4,6-dehydratase;dTDP-D-glucose 4,6-dehydratase (DTDPGLUCDEHYDRAT-RXN), EC 4.2.1.46
   dTDP-alpha-D-glucose => dTDP-4-dehydro-6-deoxy-alpha-D-glucopyranose + H2O  (system)
   Genes: PP_1785

iso-bile acids biosynthesis II
1. 3-oxo-lithocholate 3-dehydrogenase;isolithocholate 3-dehydrogenase (RXN-17395), EC 1.1.1.393
   isolithocholate + NADP+ <=> 3-oxo-5beta-cholan-24-oate + NADPH + H+  (system)
   Genes: PP_1708
2. 3-oxo-deoxycholate 3-dehydrogenase (RXN-17387), EC 1.1.1.393
   isodeoxycholate + NADP+ <=> 12alpha-hydroxy-3-oxo-5beta-cholan-24-oate + NADPH + H+  (system)
   Genes: PP_1708

tetrahydromethanopterin biosynthesis
1. dihydroneopterin aldolase;7,8-dihydroneopterin aldolase (H2NEOPTERINALDOL-RXN), EC 4.1.2.25
   7,8-dihydroneopterin => 6-(hydroxymethyl)-7,8-dihydropterin + glycolaldehyde  (system)
   Genes: PP_0392

guanosine nucleotides degradation I
1. guanosine-5'-phosphate phosphohydrolase;5'-GMP-nucleotidase;GMP 5'-nucleotidase (RXN-7609), EC 3.1.3.5
   GMP + H2O => guanosine + phosphate  (system)
   Genes: PP_0259

guanosine nucleotides degradation II
1. guanosine-5'-phosphate phosphohydrolase;5'-GMP-nucleotidase;GMP 5'-nucleotidase (RXN-7609), EC 3.1.3.5
   GMP + H2O => guanosine + phosphate  (system)
   Genes: PP_0259
2. guanine deaminase (GUANINE-DEAMINASE-RXN), EC 3.5.4.3
   guanine + H+ + H2O => ammonium + xanthine  (system)
   Genes: PP_4281

2,5-xylenol and 3,5-xylenol degradation
1. (R)-2-methylmalate hydro-lyase (2-methylmaleate-forming) (R-2-METHYLMALATE-DEHYDRATASE-RXN), EC 4.2.1.35
   (R)-citramalate <=> citraconate + H2O  (system)
   Genes: PP_1985 or PP_1986

vanillin and vanillate degradation II
1. vanillin dehydrogenase (1.2.1.67-RXN), EC 1.2.1.67
   NAD+ + vanillin + H2O => NADH + 2 H+ + vanillate  (system)
   Genes: PP_3357
2. vanillate monooxygenase (RXN-10891), EC 1.14.13.82
   NADH + oxygen + H+ + vanillate => protocatechuate + formaldehyde + NAD+ + H2O  (system)
   Genes: PP_1957 or PP_3208 or PP_3736 or PP_3737